Tyrosine, Tryptophan, and Phenylalanine Metabolism in an organism or community that the file does not name
Subsystem of iCTH728 (maranasgroup/iCTH669), a genome-scale metabolic model of an organism or community that the file does not name. It holds 13 reactions and 20 genes.
The model file names no subsystems; reactions are grouped by the subsystem or pathway that their identifiers have in BiGG, VMH, KEGG or MetaCyc, so a group may be only a fragment of its pathway.

- 2 Oxoglutarate c + L Phenylalanine c <-> L Glutamate c + Phenylpyruvate_c in the cytosol. Phenylalanine transaminase (EC 2.6.1.1, 2.6.1.5, 2.6.1.9, 2.6.1.57), encoded by CLO1313_RS07420_CDS_1 or CLO1313_RS09395_CDS_1 or CLO1313_RS01930_CDS_1 or CLO1313_RS08370_CDS_1 or CLO1313_RS02140_CDS_1 or CLO1313_RS08165_CDS_1.
- 2 Oxoglutarate c + L Tyrosine c <-> p hydroxyphenylpyruvate c + L Glutamate c in the cytosol. Tyrosine transaminase (EC 2.6.1.1, 2.6.1.5, 2.6.1.9, 2.6.1.57), encoded by CLO1313_RS07420_CDS_1 or CLO1313_RS09395_CDS_1 or CLO1313_RS01930_CDS_1 or CLO1313_RS08370_CDS_1 or CLO1313_RS02140_CDS_1 or CLO1313_RS08165_CDS_1.
- Chorismate_c + L Glutamine c -> Anthranilate_c + L Glutamate c + H plus c + Pyruvate_c in the cytosol. Anthranilate synthase (EC 4.1.3.27), encoded by CLO1313_RS06820_CDS_1.
- Anthranilate_c + PRPP_c -> H plus c + PPi_c + N 5 phosphoribosyl anthranilate c in the cytosol. Anthranilate phosphoribosyltransferase (EC 2.4.2.18), encoded by CLO1313_RS06825_CDS_1.
- H plus c + Prephenate_c -> CO2_c + H2O_c + Phenylpyruvate_c in the cytosol. Prephenate dehydratase (EC 4.2.1.51, 4.2.1.91), encoded by CLO1313_RS14905_CDS_1.
- 5 Dehydroquinate c + H plus c + NADH_c -> NAD_c + Quinate_c in the cytosol. Quinate dehydrogenase (EC 1.1.1.24, 1.1.1.282), encoded by CLO1313_RS06920_CDS_1.
- NAD_c + Prephenate_c -> p hydroxyphenylpyruvate c + CO2_c + NADH_c in the cytosol. Prephenate dehydrogenase (EC 1.3.1.12), encoded by CLO1313_RS12510_CDS_1.
- 1 2 carboxyphenylamino 1 deoxyribulose 5 phosphate c + H plus c -> Indoleglycerol phosphate c + CO2_c + H2O_c in the cytosol. Indole-3-glycerol-phosphate synthase (EC 4.1.1.48), encoded by CLO1313_RS06830_CDS_1.
- Indoleglycerol phosphate c -> Glyceraldehyde3 phosphate c + indol_c in the cytosol. Tryptophan synthase (indoleglycerol phosphate) (EC 4.1.2.8, 4.2.1.20), encoded by CLO1313_RS04305_CDS_1 or CLO1313_RS04300_CDS_1 or CLO1313_RS05330_CDS_1.
- indol_c + L Serine c -> H2O_c + L Tryptophan c in the cytosol. Tryptophan synthase (indole) (EC 4.2.1.20), encoded by CLO1313_RS04305_CDS_1 or CLO1313_RS04300_CDS_1 or CLO1313_RS05330_CDS_1.
- Chorismate_c -> Prephenate_c in the cytosol. Chorismate mutase (EC 5.4.99.5), encoded by CLO1313_RS07640_CDS_1 or CLO1313_RS04470_CDS_1.
- DAHP_c -> 5 Dehydroquinate c + Phosphate_c in the cytosol. 3-dehydroquinate synthase (EC 4.2.3.4), encoded by CLO1313_RS07260_CDS_1.
- Phosphoenolpyruvate_c + 3 phosphoshikimate c -> 5 O 1 Carboxyvinyl 3 phosphoshikimate c + Phosphate_c in the cytosol. 3-phosphoshikimate 1-carboxyvinyltransferase (EC 2.5.1.19), encoded by CLO1313_RS03255_CDS_1 or CLO1313_RS12515_CDS_1.

Genes: CLO1313_RS04305_CDS_1, CLO1313_RS04300_CDS_1, CLO1313_RS05330_CDS_1, CLO1313_RS07420_CDS_1, CLO1313_RS09395_CDS_1, CLO1313_RS01930_CDS_1, CLO1313_RS08370_CDS_1, CLO1313_RS02140_CDS_1, CLO1313_RS08165_CDS_1, CLO1313_RS06820_CDS_1, CLO1313_RS06825_CDS_1, CLO1313_RS14905_CDS_1, CLO1313_RS07640_CDS_1, CLO1313_RS04470_CDS_1, CLO1313_RS12510_CDS_1, CLO1313_RS06920_CDS_1, CLO1313_RS07260_CDS_1, CLO1313_RS03255_CDS_1, CLO1313_RS12515_CDS_1, CLO1313_RS06830_CDS_1